Citrate cycle (TCA cycle) in Myxococcus fulvus (strain ATCC BAA-855 / HW-1)
Subsystem of Path2Models BMID000000142005, a genome-scale metabolic model of Myxococcus fulvus (strain ATCC BAA-855 / HW-1). It holds 26 reactions and 37 genes.
The model assigns no subsystems; reactions are grouped by the KEGG pathway of their KEGG reaction, so a group may be only a fragment of its pathway. Arrows are two-way because the pipeline did not curate directions.

reaction | equation | compartment | EC | gene rule | PMID
MNXR5404_i: oxalosuccinate carboxy-lyase (2-oxoglutarate-forming) | H(+) + oxalatosuccinate(3-) <-> CO(2) + 2-oxoglutarate | intracellular | 1.1.1.41, 1.1.1.42, 4.1.1.- | LILAB_25670 or LILAB_14785 | -
MNXR59171_i: R00621 | 2 H(+) + 2-oxoglutarate + Thiamine diphosphate <-> CO(2) + 3-Carboxy-1-hydroxypropyl-ThPP | intracellular | 1.2.4.2 | LILAB_16125 or LILAB_07270 or LILAB_16110 or LILAB_29235 | -
MNXR59473_i: R03316 | [Dihydrolipoyllysine-residue succinyltransferase] S-succinyldihydrolipoyllysine + Thiamine diphosphate <-> 3-Carboxy-1-hydroxypropyl-ThPP + Enzyme N6-(lipoyl)lysine | intracellular | 1.2.4.2 | LILAB_16125 or LILAB_07270 or LILAB_16110 or LILAB_29235 | -
MNXR59470_i: R03270 | H(+) + [Dihydrolipoyllysine-residue acetyltransferase] S-acetyldihydrolipoyllysine + Thiamine diphosphate <-> 2-Hydroxyethyl-ThPP + Enzyme N6-(lipoyl)lysine | intracellular | 1.2.4.1 | LILAB_21025 or LILAB_21030 or LILAB_07270 or LILAB_21035 or LILAB_29225 or LILAB_29235 | -
MNXR59103_i: pyruvate:thiamin diphosphate acetaldehydetransferase (decarboxylating) | H(+) + H(+) + pyruvate + Thiamine diphosphate <-> CO(2) + 2-Hydroxyethyl-ThPP | intracellular | 1.2.4.1, 2.2.1.6, 4.1.1.1 | LILAB_21025 or LILAB_21030 or LILAB_21980 or LILAB_07270 or LILAB_21035 or LILAB_29225 or LILAB_29235 or MetaCyc_GJEO_4201_MONOMER | -
MNXR55831_i: GTP:oxaloacetate carboxy-lyase (adding GTP;phosphoenolpyruvate-forming) | H(+) + oxaloacetate + GTP <-> CO(2) + GDP(2-) + phosphoenolpyruvate | intracellular | 4.1.1.32 | LILAB_02405 or LILAB_30860 or MetaCyc_GJEO_6175_MONOMER or MetaCyc_GJEO_478_MONOMER | -
MNXR57656_i: ITP:oxaloacetate carboxy-lyase (adding ITP; phosphoenolpyruvate-forming) | H(+) + CO(2) + phosphoenolpyruvate + IDP <-> ITP(3-) + oxaloacetate | intracellular | 4.1.1.32, 4.1.1.49 | LILAB_02405 or LILAB_30860 | -
MNXR59181_i: Succinate:CoA ligase (IDP-forming) | H(+) + phosphate + IDP + succinyl-CoA(5-) <-> CoA + succinate(2-) + ITP(3-) | intracellular | 6.2.1.4 | LILAB_25690 or LILAB_25695 | -
MNXR4958_i: Succinate:CoA ligase (ADP-forming) | ADP + phosphate + succinyl-CoA(5-) <-> CoA + succinate(2-) + ATP | intracellular | 6.2.1.4, 6.2.1.5 | LILAB_25690 or LILAB_25695 | -
MNXR55927_i: Succinate:CoA ligase (GDP-forming) | H(+) + CoA + succinate(2-) + GTP <-> GDP(2-) + phosphate + succinyl-CoA(5-) | intracellular | 6.2.1.4 | LILAB_25690 or LILAB_25695 | -
MNXR15076_i: succinyl-CoA:enzyme N6-(dihydrolipoyl)lysine S-succinyltransferase | dihydrolipoylprotein + succinyl-CoA(5-) <-> CoA + [Dihydrolipoyllysine-residue succinyltransferase] S-succinyldihydrolipoyllysine | intracellular | 2.3.1.61 | LILAB_16110 or LILAB_07270 or LILAB_16125 or LILAB_29235 | -
MNXR3972_i: 2-oxoglutarate:ferredoxin oxidoreductase (decarboxylating) | 2 H(+) + CO(2) + 2 reduced ferredoxin + succinyl-CoA(5-) <-> CoA + 2 oxidized ferredoxin + 2-oxoglutarate | intracellular | 1.2.7.3 | LILAB_07270 or LILAB_16110 or LILAB_16125 or LILAB_29235 | -
MNXR31728_i: Isocitrate:NAD+ oxidoreductase (decarboxylating) | NAD(+) + isocitrate(3-) <-> NADH(2-) + CO(2) + 2-oxoglutarate | intracellular | 1.1.1.286, 1.1.1.41 | LILAB_14785 or LILAB_25670 | -
MNXR56605_i: pyruvate:ferredoxin 2-oxidoreductase (CoA-acetylating) | H(+) + CO(2) + reduced ferredoxin + acetyl-CoA(4-) <-> CoA + oxidized ferredoxin + pyruvate | intracellular | 1.2.7.-, 1.2.7.1 | LILAB_07270 or LILAB_21025 or LILAB_21030 or LILAB_21035 or LILAB_29225 or LILAB_29235 | -
MNXR4112_i: Pyruvate:carbon-dioxide ligase (ADP-forming) | pyruvate + ATP + bicarbonate <-> H(+) + oxaloacetate + ADP + phosphate | intracellular | 6.4.1.1 | LILAB_27615 or MetaCyc_GJEO_5529_MONOMER | -
MNXR1298_i: acetyl-CoA:oxaloacetate C-acetyltransferase (thioester-hydrolysing) | H2O + acetyl-CoA(4-) + oxaloacetate <-> H(+) + CoA + citrate | intracellular | 2.3.3.1, 2.3.3.3, 4.1.3.7 | LILAB_06660 or LILAB_25565 or LILAB_26405 or MetaCyc_GJEO_1321_MONOMER or MetaCyc_GJEO_5114_MONOMER | -
MNXR443_i: citrate hydro-lyase (cis-aconitate-forming) | H2O + cis-aconitate(3-) <-> citrate | intracellular | 4.2.1.3, 4.2.1.4 | LILAB_01975 or MetaCyc_GJEO_392_MONOMER | -
MNXR389_i: acetyl-CoA:oxaloacetate C-acetyltransferase [(pro-S)-carboxymethyl-forming, ADP-phosphorylating] | CoA + citrate + ATP <-> acetyl-CoA(4-) + oxaloacetate + ADP + phosphate | intracellular | 2.3.3.8, 4.1.3.6 | LILAB_06660 or LILAB_25565 or LILAB_26405 | -
MNXR15075_i: acetyl-CoA:enzyme N6-(dihydrolipoyl)lysine S-acetyltransferase | dihydrolipoylprotein + acetyl-CoA(4-) <-> CoA + [Dihydrolipoyllysine-residue acetyltransferase] S-acetyldihydrolipoyllysine | intracellular | 2.3.1.12 | LILAB_21035 or LILAB_29225 or LILAB_07270 or LILAB_21025 or LILAB_21030 or LILAB_29235 | -
MNXR3464_i: (S)-malate:NAD+ oxidoreductase | H(+) + NADH(2-) + oxaloacetate <-> NAD(+) + (S)-malate | intracellular | 1.1.1.299, 1.1.1.37, 1.1.1.38 | LILAB_25675 | -
MNXR2338_i: (S)-malate hydro-lyase (fumarate-forming) | H2O + fumarate(2-) <-> (S)-malate | intracellular | 4.2.1.2 | LILAB_14355 or LILAB_23580 or MetaCyc_GJEO_4715_MONOMER or MetaCyc_GJEO_2858_MONOMER | -
MNXR60456_i: enzyme N6-(dihydrolipoyl)lysine:NAD+ oxidoreductase | H(+) + NADH(2-) + Enzyme N6-(lipoyl)lysine <-> dihydrolipoylprotein + NAD(+) | intracellular | 1.8.1.4 | LILAB_07270 or LILAB_29235 or LILAB_16110 or LILAB_16125 or LILAB_30825 or LILAB_30830 or LILAB_21025 or LILAB_21030 or LILAB_21035 or LILAB_29225 | -
MNXR4383_i: ATP:oxaloacetate carboxy-lyase (transphosphorylating;phosphoenolpyruvate-forming) | CO(2) + ADP + phosphoenolpyruvate <-> ATP + oxaloacetate | intracellular | 4.1.1.49 | LILAB_02405 or LILAB_30860 or MetaCyc_GJEO_6175_MONOMER | -
MNXR35686_i: Succinate:ubiquinone oxidoreductase | succinate(2-) + Ubiquinone <-> Ubiquinol + fumarate(2-) | intracellular | 1.3.5.1 | LILAB_03275 or LILAB_25680 or LILAB_25685 | -
MNXR35657_i: Isocitrate:NADP+ oxidoreductase | H(+) + oxalatosuccinate(3-) + NADPH <-> NADP(+) + isocitrate(3-) | intracellular | 1.1.1.42 | LILAB_25670 or LILAB_14785 | -
MNXR30609_i: isocitrate hydro-lyase (cis-aconitate-forming) | H2O + cis-aconitate(3-) <-> isocitrate(3-) | intracellular | 4.2.1.3 | LILAB_01975 | -